# Cardiolipin Biosynthesis CL(18:1(11Z)/20:1(13Z)/20:1(13Z)/20:1(13Z)) (SMP0081892, PW082908)

Organism: Arabidopsis thaliana
Category: Metabolite Pathway / Metabolic

## Reactions and transport
1. NADH + Dihydroxyacetone phosphate + Hydrogen Ion => NAD + Glycerol 3-phosphate; catalysed by Glycerol-3-phosphate dehydrogenase [NAD(+)], chloroplastic (DHAPRD)
2. Glycerol 3-phosphate + cis-Vaccenoyl-CoA => Coenzyme A + LPA(18:1(11Z)/0:0); catalysed by glycerol-3-phosphate acyltransferase 1 (GPAT1)
3. Paullinoyl-CoA + LPA(18:1(11Z)/0:0) => Coenzyme A + PA(18:1(11Z)/20:1(13Z)); catalysed by 1-acyl-sn-glycerol-3-phosphate acyltransferase 3 (LPAT3)
4. Transport: PA(18:1(11Z)/20:1(13Z)) [Mitochondrial Outer Membrane] => PA(18:1(11Z)/20:1(13Z)) [Mitochondrial Inner Membrane]
5. PA(18:1(11Z)/20:1(13Z)) + Cytidine triphosphate => CDP-DG(18:1(11Z)/20:1(13Z)) + Pyrophosphate; catalysed by Phosphatidate cytidylyltransferase 1 (CDS1); EC 2.7.7.41
6. CDP-DG(18:1(11Z)/20:1(13Z)) + Glycerol 3-phosphate => Cytidine monophosphate + PGP(18:1(11Z)/20:1(13Z)); catalysed by CDP-diacylglycerol--glycerol-3-phosphate 3-phosphatidyltransferase 1, chloroplastic (PGP1); EC 2.7.8.5
7. Water + PGP(18:1(11Z)/20:1(13Z)) => PG(18:1(11Z)/20:1(13Z)) + Phosphate; catalysed by Putative dual specificity protein phosphatase DSP8 (AT2G35680)
8. PG(18:1(11Z)/20:1(13Z)) + CDP-DG(20:1(13Z)/20:1(13Z)) => Cytidine monophosphate + CL(18:1(11Z)/20:1(13Z)/20:1(13Z)/20:1(13Z)); catalysed by Cardiolipin synthase (CMP-forming), mitochondrial (CLS)

## Linked pathways
Glycolysis via Dihydroxyacetone phosphate

## Proteins
Cardiolipin synthase (CMP-forming), mitochondrial (CLS, Q93YW7); Phosphatidate cytidylyltransferase 1 (CDS1, O04928); 1-acyl-sn-glycerol-3-phosphate acyltransferase 3 (LPAT3, Q9SYC8); Putative dual specificity protein phosphatase DSP8 (AT2G35680, Q9ZQP1); glycerol-3-phosphate acyltransferase 1 (GPAT1, Q9SHJ5); CDP-diacylglycerol--glycerol-3-phosphate 3-phosphatidyltransferase 1, chloroplastic (PGP1, O80952); Glycerol-3-phosphate dehydrogenase [NAD(+)] 1, chloroplastic (DHAPRD, Q9SCX9)

## Metabolites
CDP-DG(18:1(11Z)/20:1(13Z)); CDP-DG(20:1(13Z)/20:1(13Z)); CL(18:1(11Z)/20:1(13Z)/20:1(13Z)/20:1(13Z)); Coenzyme A; Cytidine monophosphate; Cytidine triphosphate; Dihydroxyacetone phosphate; Glycerol 3-phosphate; Hydrogen Ion; LPA(18:1(11Z)/0:0); NAD; NADH; PA(18:1(11Z)/20:1(13Z)); PG(18:1(11Z)/20:1(13Z)); PGP(18:1(11Z)/20:1(13Z)); Paullinoyl-CoA; Phosphate; Pyrophosphate; Water; cis-Vaccenoyl-CoA

## Summary
Cardiolipin (CL) is an important component of the inner mitochondrial membrane, and it is essential for the optimal function of numerous enzymes that are involved in mitochondrial energy metabolism (Wikipedia). Cardiolipin biosynthesis occurs mainly in the mitochondria. All membrane-localized enzymes are coloured dark green in the image. First, dihydroxyacetone phosphate (or glycerone phosphate) from glycolysis is used by the chloroplastic enzyme glycerol-3-phosphate dehydrogenase [NAD(+)] to synthesize sn-glycerol 3-phosphate. Second, the mitochondrial enzyme glycerol-3-phosphate acyltransferase esterifies an acyl-group to the sn-1 position of sn-glycerol 3-phosphate to form 1-acyl-sn-glycerol 3-phosphate (lysophosphatidic acid or LPA). Third, the enzyme 1-acyl-sn-glycerol-3-phosphate acyltransferase converts LPA into phosphatidic acid (PA or 1,2-diacyl-sn-glycerol 3-phosphate) by esterifying an acyl-group to the sn-2 position of the glycerol backbone. PA is then transferred to the inner mitochondrial membrane to continue cardiolipin synthesis. Fourth, magnesium-dependent phosphatidate cytidylyltransferase catalyzes the conversion of PA into CDP-diacylglycerol. Fifth, CDP-diacylglycerol--glycerol-3-phosphate 3-phosphatidyltransferase synthesizes phosphatidylglycerophosphate (PGP). Sixth, phosphatidylglycerophosphatase and protein-tyrosine phosphatase dephosphorylates PGP to form phosphatidylglycerol (PG). Last, cardiolipin synthase catalyzes the synthesis of cardiolipin by transferring a phosphatidyl group from a second CDP-diacylglycerol to PG. It requires a divalent metal cation cofactor.

## References
PMID 22409430, PMID 22303259, PMID 9628582, PMID 27862469, PMID 14593172, PMID 12897259, PMID 11130712, PMID 14993207, PMID 9085581, PMID 12068104, PMID 10617197